# Fatty acid degradation - Bacillus cereus E33L
KEGG pathway bcz00071
Organism: Bacillus cereus E33L (Prokaryotes > Bacteria > Bacilli > Bacillus)
Derived from the reference map by orthology, which does not show that the pathway is active here.
Class: Metabolism > Lipid metabolism

beta-Oxidation (module M00087, partly present):
Step 1: Palmitoyl-CoA => trans-Hexadec-2-enoyl-CoA. Reaction R01279. No gene is listed for this step.
Step 2: trans-Hexadec-2-enoyl-CoA <=> (S)-3-Hydroxyhexadecanoyl-CoA. (S)-3-Hydroxyhexadecanoyl-CoA <=> trans-Hexadec-2-enoyl-CoA + H2O (R04738, EC 4.2.1.17). Catalysed by enoyl-CoA hydratase: phaB (BCE33L4271).
Step 3: (S)-3-Hydroxyhexadecanoyl-CoA <=> 3-Oxopalmitoyl-CoA. (S)-3-Hydroxyhexadecanoyl-CoA + NAD+ <=> 3-Oxopalmitoyl-CoA + NADH + H+ (R04737, EC 1.1.1.35). Catalysed by 3-hydroxyacyl-CoA dehydrogenase: fadB (BCE33L4734).
Step 4: 3-Oxopalmitoyl-CoA <=> Tetradecanoyl-CoA + Acetyl-CoA. Tetradecanoyl-CoA + Acetyl-CoA <=> CoA + 3-Oxopalmitoyl-CoA (R03991, EC 2.3.1.16). Catalysed by acetyl-CoA acyltransferase: acaB (BCE33L4733).
Step 5: Tetradecanoyl-CoA => trans-Tetradec-2-enoyl-CoA. Reaction R03990. No gene is listed for this step.
Step 6: trans-Tetradec-2-enoyl-CoA <=> (S)-3-Hydroxytetradecanoyl-CoA. (S)-3-Hydroxytetradecanoyl-CoA <=> trans-Tetradec-2-enoyl-CoA + H2O (R04740, EC 4.2.1.17). Catalysed by enoyl-CoA hydratase: phaB.
Step 7: (S)-3-Hydroxytetradecanoyl-CoA <=> 3-Oxotetradecanoyl-CoA. (S)-3-Hydroxytetradecanoyl-CoA + NAD+ <=> 3-Oxotetradecanoyl-CoA + NADH (R04739, EC 1.1.1.35). Catalysed by 3-hydroxyacyl-CoA dehydrogenase: fadB.
Step 8: 3-Oxotetradecanoyl-CoA <=> Lauroyl-CoA + Acetyl-CoA. Lauroyl-CoA + Acetyl-CoA <=> CoA + 3-Oxotetradecanoyl-CoA (R03858, EC 2.3.1.16). Catalysed by acetyl-CoA acyltransferase: acaB.
Step 9: Lauroyl-CoA => 2-trans-Dodecenoyl-CoA. Reaction R03857. No gene is listed for this step.
Step 10: 2-trans-Dodecenoyl-CoA <=> (S)-3-Hydroxydodecanoyl-CoA. (S)-3-Hydroxydodecanoyl-CoA <=> 2-trans-Dodecenoyl-CoA + H2O (R04170, EC 4.2.1.17). Catalysed by enoyl-CoA hydratase: phaB.
Step 11: (S)-3-Hydroxydodecanoyl-CoA <=> 3-Oxododecanoyl-CoA. (S)-3-Hydroxydodecanoyl-CoA + NAD+ <=> 3-Oxododecanoyl-CoA + NADH + H+ (R04741, EC 1.1.1.35). Catalysed by 3-hydroxyacyl-CoA dehydrogenase: fadB.
Step 12: 3-Oxododecanoyl-CoA <=> Decanoyl-CoA + Acetyl-CoA. Decanoyl-CoA + Acetyl-CoA <=> CoA + 3-Oxododecanoyl-CoA (R04742, EC 2.3.1.16). Catalysed by acetyl-CoA acyltransferase: acaB.
Step 13: Decanoyl-CoA => trans-Dec-2-enoyl-CoA. Reaction R04754. No gene is listed for this step.
Step 14: trans-Dec-2-enoyl-CoA <=> (S)-Hydroxydecanoyl-CoA. (S)-Hydroxydecanoyl-CoA <=> trans-Dec-2-enoyl-CoA + H2O (R04744, EC 4.2.1.17). Catalysed by enoyl-CoA hydratase: phaB.
Step 15: (S)-Hydroxydecanoyl-CoA <=> 3-Oxodecanoyl-CoA. (S)-Hydroxydecanoyl-CoA + NAD+ <=> 3-Oxodecanoyl-CoA + NADH + H+ (R04743, EC 1.1.1.35). Catalysed by 3-hydroxyacyl-CoA dehydrogenase: fadB.
Step 16: 3-Oxodecanoyl-CoA <=> Octanoyl-CoA + Acetyl-CoA. Octanoyl-CoA + Acetyl-CoA <=> CoA + 3-Oxodecanoyl-CoA (R03778, EC 2.3.1.16). Catalysed by acetyl-CoA acyltransferase: acaB.
Step 17: Octanoyl-CoA => trans-Oct-2-enoyl-CoA. Reaction R03777. No gene is listed for this step.
Step 18: trans-Oct-2-enoyl-CoA <=> (S)-3-Hydroxyoctanoyl-CoA. (S)-3-Hydroxyoctanoyl-CoA <=> trans-Oct-2-enoyl-CoA + H2O (R04746, EC 4.2.1.17). Catalysed by enoyl-CoA hydratase: phaB.
Step 19: (S)-3-Hydroxyoctanoyl-CoA <=> 3-Oxooctanoyl-CoA. (S)-3-Hydroxyoctanoyl-CoA + NAD+ <=> 3-Oxooctanoyl-CoA + NADH + H+ (R04745, EC 1.1.1.35). Catalysed by 3-hydroxyacyl-CoA dehydrogenase: fadB.
Step 20: 3-Oxooctanoyl-CoA <=> Hexanoyl-CoA + Acetyl-CoA. Hexanoyl-CoA + Acetyl-CoA <=> CoA + 3-Oxooctanoyl-CoA (R04747, EC 2.3.1.16). Catalysed by acetyl-CoA acyltransferase: acaB.
Step 21: Hexanoyl-CoA => trans-Hex-2-enoyl-CoA. Hexanoyl-CoA + FAD <=> trans-Hex-2-enoyl-CoA + FADH2 (R04751, EC 1.3.8.1). Catalysed by butyryl-CoA dehydrogenase: BCE33L5041.
Step 22: trans-Hex-2-enoyl-CoA <=> (S)-Hydroxyhexanoyl-CoA. Reaction R04749. No gene is listed for this step.
Step 23: (S)-Hydroxyhexanoyl-CoA <=> 3-Oxohexanoyl-CoA. (S)-Hydroxyhexanoyl-CoA + NAD+ <=> 3-Oxohexanoyl-CoA + NADH + H+ (R04748, EC 1.1.1.35). Catalysed by 3-hydroxyacyl-CoA dehydrogenase: fadB.
Step 24: 3-Oxohexanoyl-CoA <=> Butanoyl-CoA + Acetyl-CoA. Acetyl-CoA + Butanoyl-CoA <=> CoA + 3-Oxohexanoyl-CoA (R01177, EC 2.3.1.16, 2.3.1.9). Catalysed by acetyl-CoA C-acetyltransferase: mmgA (BCE33L3329), thl (BCE33L3780), atoB (BCE33L5044); acetyl-CoA acyltransferase: acaB.
Step 25: Butanoyl-CoA => Crotonoyl-CoA. Butanoyl-CoA + FAD <=> FADH2 + Crotonoyl-CoA (R01175, EC 1.3.8.1). Catalysed by butyryl-CoA dehydrogenase: BCE33L5041.
Step 26: Crotonoyl-CoA <=> (S)-3-Hydroxybutanoyl-CoA. (S)-3-Hydroxybutanoyl-CoA <=> Crotonoyl-CoA + H2O (R03026, EC 4.2.1.17). Catalysed by enoyl-CoA hydratase: phaB.
Step 27: (S)-3-Hydroxybutanoyl-CoA <=> Acetoacetyl-CoA. (S)-3-Hydroxybutanoyl-CoA + NAD+ <=> Acetoacetyl-CoA + NADH + H+ (R01975, EC 1.1.1.35). Catalysed by 3-hydroxyacyl-CoA dehydrogenase: fadB.
Step 28: Acetoacetyl-CoA <=> Acetyl-CoA. 2 Acetyl-CoA <=> CoA + Acetoacetyl-CoA (R00238, EC 2.3.1.16, 2.3.1.9). Catalysed by acetyl-CoA C-acetyltransferase: mmgA, thl, atoB; acetyl-CoA acyltransferase: acaB.

Further reactions:
  Hexadecanoic acid <=> Palmitoyl-CoA. ATP + Hexadecanoic acid + CoA <=> AMP + Palmitoyl-CoA + Diphosphate (R01280, EC 6.2.1.3). Catalysed by long-chain-fatty-acid---CoA ligase: fadD (BCE33L1006), lcfA (BCE33L4273).
  Primary alcohol <=> Aldehyde. Primary alcohol + NAD+ <=> Aldehyde + NADH + H+ (R00623, EC 1.1.1.1). Catalysed by S-(hydroxymethyl)glutathione dehydrogenase / alcohol dehydrogenase: adhB (BCE33L2838); acetaldehyde dehydrogenase / alcohol dehydrogenase: BCE33L4115; alcohol dehydrogenase, propanol-preferring: adhB (BCE33L2048).
  Aldehyde <=> Fatty acid. Aldehyde + NAD+ + H2O <=> Fatty acid + NADH + H+ (R00631, EC 1.2.1.3). Catalysed by aldehyde dehydrogenase (NAD+): BCE33L1178, aldA (BCE33L2556), dhaS (BCE33L3263).
  Fatty acid => alpha-Hydroxy fatty acid. [Reduced NADPH---hemoprotein reductase] + Fatty acid + Oxygen <=> alpha-Hydroxy fatty acid + [Oxidized NADPH---hemoprotein reductase] + H2O (R04121, EC 1.14.14.1). Catalysed by cytochrome P450 / NADPH-cytochrome P450 reductase: BCE33L2921.

Modules complete in this genome:
  beta-Oxidation, acyl-CoA synthesis (M00086)
